One subsystem of CH (cumbof/muODE), a genome-scale metabolic model of an organism or community that the file does not name: 5 reactions and 2 genes.

reaction | equation | compartment | EC | gene rule | PMID
glutamine racemase | L-Glutamine <=> D-Glutamine | cytosol | 5.1.1.10, 5.1.1.1 | CP036523_1_1257 or CP036523_1_444 | -
serine racemase | L-Serine <=> D-Serine | cytosol | 5.1.1.10, 5.1.1.1 | CP036523_1_1257 or CP036523_1_444 | -
ornithine racemase | Ornithine <=> D-Ornithine | cytosol | 5.1.1.10, 5.1.1.1 | CP036523_1_1257 or CP036523_1_444 | -
2-Amino-3-mercaptopropionic acid racemase | L-Cysteine <=> D-Cysteine | cytosol | 5.1.1.10, 5.1.1.1 | CP036523_1_1257 or CP036523_1_444 | -
amino-acid racemase | L-Amino acid <=> D-Amino acid | cytosol | 5.1.1.10, 5.1.1.1 | CP036523_1_1257 or CP036523_1_444 | -

Genes: CP036523_1_1257, CP036523_1_444

Subsystem: L-ornithine degradation II (Stickland reaction)